One subsystem of TBhypo3180_SEED_model (celawson87/reverseEcology), a genome-scale metabolic model of an organism or community that the file does not name: 27 reactions and 21 genes.
The model file names no subsystems; reactions are grouped by the subsystem or pathway that their identifiers have in BiGG, VMH, KEGG or MetaCyc, so a group may be only a fragment of its pathway.

- ATP + dUDP <=> dUTP + ADP in the cytosol_0. ATP:nucleoside-diphosphate phosphatransferase (EC 2.7.4.6), encoded by TBhypo3180_CDS_599.
- dUTP + H2O => PPi + dUMP in the cytosol_0. dUTP nucleotidohydrolase (EC 3.6.1.23), encoded by TBhypo3180_CDS_182.
- Deoxyuridine + ATP <=> dUMP + ADP in the cytosol_0. ATP:deoxyuridine 5'-phosphotransferase (EC 2.7.1.21), encoded by TBhypo3180_CDS_327.
- H2O + dUMP => Deoxyuridine + H+ + Phosphate in the cytosol_0. 5'-nucleotidase (dUMP) (EC 3.1.3.5), encoded by TBhypo3180_CDS_846.
- Deoxyuridine + H+ + Phosphate <=> Uracil + deoxyribose-1-phosphate in the cytosol_0. deoxyuridine:orthophosphate 2-deoxy-D-ribosyltransferase (EC 2.4.2.4), encoded by TBhypo3180_CDS_764.
- Uracil + ribose-5-phosphate => H2O + Pseudouridine 5'-phosphate in the cytosol_0. Uracil hydro-lyase (adding D-ribose 5-phosphate) (EC 4.2.1.70), encoded by (unknown gene and TBhypo3180_CDS_1169) or unknown genes and TBhypo3180_CDS_148 and unknown gene and TBhypo3180_CDS_738).
- H+ + Thymidine + Phosphate <=> Thymine + deoxyribose-1-phosphate in the cytosol_0. Thymidine:orthophosphate deoxyribosyltransferase (EC 2.4.2.4), encoded by TBhypo3180_CDS_767.
- Cytosine + H+ + H2O => Uracil + NH3 in the cytosol_0. Cytosine aminohydrolase (EC 3.5.4.1), encoded by TBhypo3180_CDS_400.
- ATP + UDP <=> UTP + ADP in the cytosol_0. ATP:nucleoside-diphosphate phosphatransferase (EC 2.7.4.6), encoded by TBhypo3180_CDS_599.
- ATP + NH3 + UTP <=> 2 H+ + Phosphate + ADP + CTP in the cytosol_0. UTP:ammonia ligase(ADP-forming) (EC 6.3.4.2), encoded by TBhypo3180_CDS_745.
- ATP + CDP <=> ADP + CTP in the cytosol_0. ATP:nucleoside-diphosphate phosphatransferase (EC 2.7.4.6), encoded by TBhypo3180_CDS_599.
- ATP + H2O + UTP + L-Glutamine => 2 H+ + Phosphate + L-Glutamate + ADP + CTP in the cytosol_0. UTP:ammonia ligase(ADP-forming) (EC 6.3.4.2), encoded by TBhypo3180_CDS_745.
- ATP + Thymidine <=> dTMP + ADP in the cytosol_0. ATP:thymidine 5'-phosphotransferase (EC 2.7.1.21), encoded by TBhypo3180_CDS_327.
- ATP + dTMP <=> dTDP + ADP in the cytosol_0. ATP:dTMP phosphotransferase (EC 2.7.4.9), encoded by TBhypo3180_CDS_141 or TBhypo3180_CDS_116.
- ATP + dTDP <=> TTP + ADP in the cytosol_0. ATP:nucleoside-diphosphate phosphatransferase (EC 2.7.4.6), encoded by TBhypo3180_CDS_599.
- Cytidine + H+ + H2O => Uridine + NH3 in the cytosol_0. Cytidine aminohydrolase (EC 3.5.4.5), encoded by TBhypo3180_CDS_768.
- ATP + dCMP <=> dCDP + ADP in the cytosol_0. ATP:CMP phosphotransferase (EC 2.7.4.14), encoded by TBhypo3180_CDS_752.
- ATP + dCDP <=> dCTP + ADP in the cytosol_0. ATP:nucleoside-diphosphate phosphatransferase (EC 2.7.4.6), encoded by TBhypo3180_CDS_599.
- S-Dihydroorotate + O2 => Orotate + H2O2 in the cytosol_0. (S)-Dihydroorotate:oxygen oxidoreductase (EC 1.3.99.11), encoded by unknown gene and TBhypo3180_CDS_1087.
- Orotate + PRPP => PPi + Orotidylic acid in the cytosol_0. Orotidine-5'-phosphate:pyrophosphate phosphoribosyltransferase (EC 2.4.2.10), encoded by TBhypo3180_CDS_475.
- H+ + Orotidylic acid => UMP + CO2 in the cytosol_0. Orotidine-5'-phosphate carboxy-lyase (EC 4.1.1.23), encoded by TBhypo3180_CDS_1088.
- ATP + CMP <=> CDP + ADP in the cytosol_0. ATP:CMP phosphotransferase (EC 2.7.4.14), encoded by TBhypo3180_CDS_752.
- H+ + 5-Methylcytosine + H2O => Thymine + NH3 in the cytosol_0. 5-Methylcytosine aminohydrolase (EC 3.5.4.1), encoded by TBhypo3180_CDS_400.
- H+ + H2O + Deoxycytidine => Deoxyuridine + NH3 in the cytosol_0. Deoxycytidine aminohydrolase (EC 3.5.4.5), encoded by TBhypo3180_CDS_768.
- 2 ATP + H2O + L-Glutamine + H2CO3 => H+ + Phosphate + Carbamoylphosphate + L-Glutamate + 2 ADP in the cytosol_0. Carbon-dioxide:L-glutamine amido-ligase (ADP-forming, (EC 6.3.5.5), encoded by TBhypo3180_CDS_1085 and TBhypo3180_CDS_1086.
- trdox + H+ + NADPH <=> NADP + trdrd in the cytosol_0. TRDR (EC 1.8.1.9), encoded by TBhypo3180_CDS_442.
- Cytidine + ITP <=> IDP + CMP in the cytosol_0. ITP:cytidine 5'-phosphotransferase (EC 2.7.1.48), encoded by TBhypo3180_CDS_752.

Subsystem: Pyrimidine metabolism